# Thiamine metabolism - Corynebacterium sp. ATCC 6931
KEGG pathway coa00730
Organism: Corynebacterium sp. ATCC 6931 (Prokaryotes > Bacteria > Actinomycetota > Corynebacterium)
The steps and any description are KEGG's general ones. This genome's genes are matched to them by orthology.
Class: Metabolism > Metabolism of cofactors and vitamins

Thiamine biosynthesis, prokaryotes, AIR (+ DXP/glycine) => TMP/TPP (module M00895, partly present):
(1) Sulfur-carrier protein => Adenylyl-[sulfur-carrier protein]. Reaction R07459. No gene is listed for this step.
(2) Adenylyl-[sulfur-carrier protein] => Thiocarboxy-[sulfur-carrier protein]. Reaction R07461. No gene is listed for this step.
(3) New starting compound: Glycine => Iminoglycine. Glycine + Oxygen <=> Iminoglycine + Hydrogen peroxide (R07463, EC 1.4.3.19). Catalysed by glycine oxidase: thiO (DR71_735).
(4) 1-Deoxy-D-xylulose 5-phosphate + Iminoglycine + Thiocarboxy-[sulfur-carrier protein] => 2-[(2R,5Z)-2-Carboxy-4-methylthiazol-5(2H)-ylidene]ethyl phosphate. 1-Deoxy-D-xylulose 5-phosphate + Iminoglycine + Thiocarboxy-[sulfur-carrier protein] <=> 2-[(2R,5Z)-2-Carboxy-4-methylthiazol-5(2H)-ylidene]ethyl phosphate + Sulfur-carrier protein + 2 H2O (R10247, EC 2.8.1.10). Catalysed by thiazole synthase: thiG (DR71_733).
(5) 2-[(2R,5Z)-2-Carboxy-4-methylthiazol-5(2H)-ylidene]ethyl phosphate => 2-(2-Carboxy-4-methylthiazol-5-yl)ethyl phosphate. Reaction R09977. No gene is listed for this step.
(6) New starting compound: Aminoimidazole ribotide => 4-Amino-2-methyl-5-(phosphooxymethyl)pyrimidine. Aminoimidazole ribotide + S-Adenosyl-L-methionine <=> 4-Amino-2-methyl-5-(phosphooxymethyl)pyrimidine + 5'-Deoxyadenosine + L-Methionine + Formate + CO (R03472, EC 4.1.99.17). Catalysed by phosphomethylpyrimidine synthase: thiC (DR71_1783).
(7) 4-Amino-2-methyl-5-(phosphooxymethyl)pyrimidine => 4-Amino-5-hydroxymethyl-2-methylpyrimidine diphosphate. ATP + 4-Amino-2-methyl-5-(phosphooxymethyl)pyrimidine <=> ADP + 4-Amino-5-hydroxymethyl-2-methylpyrimidine diphosphate (R04509, EC 2.7.4.7). Catalysed by hydroxymethylpyrimidine/phosphomethylpyrimidine kinase: thiD (DR71_100).
(8) 4-Amino-5-hydroxymethyl-2-methylpyrimidine diphosphate + 2-(2-Carboxy-4-methylthiazol-5-yl)ethyl phosphate => Thiamin monophosphate. 4-Amino-5-hydroxymethyl-2-methylpyrimidine diphosphate + 2-(2-Carboxy-4-methylthiazol-5-yl)ethyl phosphate <=> Thiamin monophosphate + Diphosphate + CO2 (R10712, EC 2.5.1.3). Catalysed by thiamine-phosphate pyrophosphorylase: thiE (DR71_736).
(9) Thiamin monophosphate => Thiamin diphosphate. ATP + Thiamin monophosphate <=> ADP + Thiamin diphosphate (R00617, EC 2.7.4.16). Catalysed by thiamine-monophosphate kinase: thiL (DR71_1964).

Thiamine salvage pathway, HMP/HET => TMP (module M00899, partly present):
(1) 5-(2-Hydroxyethyl)-4-methylthiazole => 4-Methyl-5-(2-phosphooxyethyl)thiazole. Reaction R04448. No gene is listed for this step.
(2) New starting compound: 4-Amino-5-hydroxymethyl-2-methylpyrimidine => 4-Amino-2-methyl-5-(phosphooxymethyl)pyrimidine. ATP + 4-Amino-5-hydroxymethyl-2-methylpyrimidine <=> ADP + 4-Amino-2-methyl-5-(phosphooxymethyl)pyrimidine (R03471, EC 2.7.1.49). Catalysed by hydroxymethylpyrimidine/phosphomethylpyrimidine kinase: thiD.
(3) 4-Amino-2-methyl-5-(phosphooxymethyl)pyrimidine => 4-Amino-5-hydroxymethyl-2-methylpyrimidine diphosphate. Reaction R04509 (thiD), as in step 7 of module M00895.
(4) 4-Amino-5-hydroxymethyl-2-methylpyrimidine diphosphate + 4-Methyl-5-(2-phosphooxyethyl)thiazole => Thiamin monophosphate. 4-Amino-5-hydroxymethyl-2-methylpyrimidine diphosphate + 4-Methyl-5-(2-phosphooxyethyl)thiazole <=> Diphosphate + Thiamin monophosphate (R03223, EC 2.5.1.3). Catalysed by thiamine-phosphate pyrophosphorylase: thiE.

Further reactions:
- Thiamin monophosphate => Thiamine. Thiamin monophosphate + H2O <=> Thiamine + Orthophosphate (R02135, EC 3.1.3.100). Catalysed by ribosome biogenesis GTPase / thiamine phosphate phosphatase: rsgA (DR71_1611).
- Thiamin diphosphate => Thiamin monophosphate. Thiamin diphosphate + H2O <=> Thiamin monophosphate + Orthophosphate (R00615, EC 3.6.1.-). Catalysed by ribosome biogenesis GTPase / thiamine phosphate phosphatase: rsgA.
- Thiamin diphosphate => Thiamin triphosphate. Thiamin diphosphate + ADP <=> Thiamin triphosphate + AMP (R11319, EC 2.7.4.3). Catalysed by adenylate kinase: adk (DR71_1460).
- [Enzyme]-cysteine + L-Cysteine => [Enzyme]-S-sulfanylcysteine. [Enzyme]-cysteine + L-Cysteine <=> [Enzyme]-S-sulfanylcysteine + L-Alanine (R07460, EC 2.8.1.7). Catalysed by cysteine desulfurase: DR71_1894.
